AGORA 1.03 Faecalibacterium prausnitzii L2-6: Nucleotide interconversion
Organism: Faecalibacterium prausnitzii L2-6
59 reactions and 28 genes.

reaction | equation | compartment | EC | gene rule | PMID
2,3-Cyclic UMP 3-nucleotidohydrolase | 2,3-cyclic UMP(1-) + H2O -> 3-UMP(2-) + H+ | cytosol | - | 718252.3.peg.194 | -
2,3-Cyclic CMP 3-nucleotidohydrolase | 2,3-Cyclic CMP + H2O -> 3-cmp + H+ | cytosol | - | 718252.3.peg.194 | -
2,3-Cyclic AMP 3-nucleotidohydrolase | 2,3-Cyclic AMP + H2O -> 3-AMP(2-) + H+ | cytosol | - | 718252.3.peg.194 | -
2,3-Cyclic GMP 3-nucleotidohydrolase | 2,3-Cyclic GMP + H2O -> 3-GMP + H+ | cytosol | - | 718252.3.peg.194 | -
Adenylate Kinase | AMP + ATP <-> 2 ADP | cytosol | 2.7.4.3 | 718252.3.peg.2852 | -
Adentylate Kinase (GTP) | AMP + GTP <-> ADP + GDP | cytosol | 2.7.4.10, 2.7.4.4 | 718252.3.peg.2852 | -
Adenylate Cyclase | ATP -> 3,5-cyclic AMP(1-) + Diphosphate | cytosol | 4.6.1.1 | 718252.3.peg.1753 or 718252.3.peg.2306 | -
ADPribose Diphosphatase | ADPribose + H2O -> AMP + 2 H+ + alpha-D-Ribose 5-phosphate | cytosol | 3.6.1.13 | 718252.3.peg.176 | -
Adenylosuccinate Synthase | L-aspartate(1-) + GTP + IMP -> N6-(1,2-Dicarboxyethyl)-AMP + GDP + 2 H+ + phosphate | cytosol | 6.3.4.4 | 718252.3.peg.479 | -
3, 5-Bisphosphate Nucleotidase | H2O + adenosine 3,5-bismonophosphate(4-) -> AMP + phosphate | cytosol | 3.1.3.7, 3.1.3.97 | - | -
ATPcytidine 5-Phosphotransferase | ATP + Cytidine -> ADP + CMP + H+ | cytosol | 2.7.1.213, 2.7.1.48 | 718252.3.peg.2348 or 718252.3.peg.2811 or 718252.3.peg.885 | -
cytidine kinase (GTP) | Cytidine + GTP -> CMP + GDP + H+ | cytosol | 2.7.1.213, 2.7.1.48 | 718252.3.peg.2348 or 718252.3.peg.2811 or 718252.3.peg.885 | -
Cytidylate Kinase (CMP) | ATP + CMP <-> ADP + CDP | cytosol | 2.7.4.14, 2.7.4.25 | 718252.3.peg.1261 or 718252.3.peg.2557 | -
adenylate kinase (CTP) | AMP + CTP <-> ADP + CDP | cytosol | - | 718252.3.peg.2852 | -
Nucleoside-Diphosphate Kinase (ATP:CDP) | ATP + CDP <-> ADP + CTP | cytosol | 2.7.4.6 | - | -
ribonucleoside-triphosphate reductase (CTP) | CTP + Reduced thioredoxin -> dCTP + H2O + Oxidized thioredoxin | cytosol | 1.17.4.2 | 718252.3.peg.431 | -
adenylate kinase (dCTP) | AMP + dCTP <-> ADP + dCDP | cytosol | - | 718252.3.peg.2852 | -
Cytidylate Kinase (dCMP) | ATP + dCMP <-> ADP + dCDP | cytosol | 2.7.4.13, 2.7.4.14, 2.7.4.25 | 718252.3.peg.1261 or 718252.3.peg.2557 | -
Nucleoside-Diphosphate Kinase (ATP:dCDP) | ATP + dCDP <-> ADP + dCTP | cytosol | 2.7.4.6 | - | -
Deoxyguanylate Kinase (dGMP:ATP) | ATP + dGMP <-> ADP + dGDP | cytosol | 2.7.4.12, 2.7.4.13, 2.7.4.8 | 718252.3.peg.1818 | -
adenylate kinase (dGTP) | AMP + dGTP <-> ADP + dGDP | cytosol | - | 718252.3.peg.2852 | -
Nucleoside-Diphosphate Kinase (ATP:dGDP) | ATP + dGDP <-> ADP + dGTP | cytosol | 2.7.4.6 | - | -
Nucleoside triphosphate tripolyhydrolase | dGTP + H2O -> Deoxyguanosine + triphosphate(5-) | cytosol | 3.1.5.1 | 718252.3.peg.45 | -
adenylate kinase (Inorganic triphosphate) | AMP + triphosphate(5-) <-> ADP + Diphosphate | cytosol | 2.7.4.3 | 718252.3.peg.2852 | -
Deoxyuridine Kinase (ATP:Deoxyuridine) | ATP + Deoxyuridine -> ADP + dUMP + H+ | cytosol | 2.7.1.145, 2.7.1.21 | 718252.3.peg.609 | -
ATP:dUMP Phosphotransferase | ATP + dUMP <-> ADP + dUDP | cytosol | - | 718252.3.peg.1764 | -
adenylate kinase (dUTP) | AMP + dUTP <-> ADP + dUDP | cytosol | - | 718252.3.peg.2852 | -
Nucleoside-Diphosphate Kinase (ATP:dUDP) | ATP + dUDP <-> ADP + dUTP | cytosol | 2.7.4.6 | - | -
Deoxyuridine Phosphorylase | Deoxyuridine + phosphate <-> 2-Deoxy-D-ribose 1-phosphate + uracil | cytosol | 2.4.2.1, 2.4.2.2, 2.4.2.3 | 718252.3.peg.1596 or 718252.3.peg.1605 or 718252.3.peg.2216 or 718252.3.peg.2324 or 718252.3.peg.2332 | -
IMP Dehydrogenase | H2O + IMP + NAD+ -> H+ + NADH + Xanthosine 5-phosphate | cytosol | 1.1.1.205 | 718252.3.peg.1775 or 718252.3.peg.2101 | -
GMP Synthase | ATP + L-glutamine + H2O + Xanthosine 5-phosphate -> AMP + L-glutamate(1-) + GMP + 2 H+ + Diphosphate | cytosol | 6.3.5.2 | 718252.3.peg.288 | -
Guanylate Kinase (GMP:ATP) | ATP + GMP <-> ADP + GDP | cytosol | 2.7.4.8 | 718252.3.peg.1818 | -
guanylate kinase (GMPdATP) | dATP + GMP <-> dADP + GDP | cytosol | 2.7.4.8 | 718252.3.peg.1818 | -
adenylate kinase (dATP) | AMP + dATP <-> ADP + dADP | cytosol | - | 718252.3.peg.2852 | -
Nucleoside-Diphosphate Kinase (ATP:dADP) | ATP + dADP <-> ADP + dATP | cytosol | 2.7.4.6 | - | -
ATP:AMP Phosphotransferase Ec:2.7.4.11 | ATP + dAMP(2-) <-> ADP + dADP | cytosol | - | 718252.3.peg.2852 | -
5-Nucleotidase (GMP) | GMP + H2O -> Guanosine + phosphate | cytosol | 3.1.3.5 | 718252.3.peg.1715 | -
5-Nucleotidase (XMP) | H2O + Xanthosine 5-phosphate -> phosphate + xanthosine | cytosol | 3.1.3.5 | 718252.3.peg.1715 | -
Purine-Nucleoside Phosphorylase (Xanthosine) | phosphate + xanthosine <-> alpha-D-Ribose 1-phosphate + Xanthine | cytosol | 2.4.2.-, 2.4.2.1 | 718252.3.peg.1596 or 718252.3.peg.1605 or 718252.3.peg.2324 | -
Purine-Nucleoside Phosphorylase (Adenosine) | Adenosine + phosphate <-> Adenine + alpha-D-Ribose 1-phosphate | cytosol | 2.4.2.1 | 718252.3.peg.1596 or 718252.3.peg.1605 or 718252.3.peg.2324 | -
adenine deaminase | Adenine + H2O + H+ -> Hypoxanthine + Ammonium | cytosol | 3.5.4.2 | 718252.3.peg.1609 | -
Nucleoside-Diphosphate Kinase (ATP:GDP) | ATP + GDP <-> ADP + GTP | cytosol | 2.7.4.6 | - | -
Nucleoside-Diphosphate Kinase (ATP:UDP) | ATP + UDP <-> ADP + UTP | cytosol | 2.7.4.6 | - | -
CTP Synthase (NH3) | ATP + Ammonium + UTP -> ADP + CTP + 2 H+ + phosphate | cytosol | 6.3.4.2 | 718252.3.peg.2299 | -
UTPcytidine 5-phosphotransferase | Cytidine + UTP -> CMP + H+ + UDP | cytosol | - | 718252.3.peg.2348 or 718252.3.peg.2811 or 718252.3.peg.885 | -
ribonucleoside-triphosphate reductase (UTP) | Reduced thioredoxin + UTP -> dUTP + H2O + Oxidized thioredoxin | cytosol | 1.17.4.2 | 718252.3.peg.431 | -
Uridine triphosphate:AMP phosphotransferase | AMP + UTP <-> ADP + UDP | cytosol | - | 718252.3.peg.2852 | -
5-Nucleotidase (dAMP) | dAMP(2-) + H2O -> 2-deoxyadenosine + phosphate | cytosol | 3.1.3.5, 3.1.3.89 | 718252.3.peg.1715 | -
5-Nucleotidase (AMP) | AMP + H2O -> Adenosine + phosphate | cytosol | 3.1.3.5 | 718252.3.peg.1715 | -
5-Nucleotidase (dGMP) | dGMP + H2O -> Deoxyguanosine + phosphate | cytosol | 3.1.3.5, 3.1.3.89 | 718252.3.peg.1715 | -
ribonucleoside-triphosphate reductase (ATP) | ATP + Reduced thioredoxin -> dATP + H2O + Oxidized thioredoxin | cytosol | 1.17.4.2 | 718252.3.peg.431 | -
ribonucleoside-triphosphate reductase (GTP) | GTP + Reduced thioredoxin -> dGTP + H2O + Oxidized thioredoxin | cytosol | 1.17.4.2 | 718252.3.peg.431 | -
Thymidine Kinase (ATP:Thymidine) | ATP + Thymidine -> ADP + dTMP + H+ | cytosol | 2.7.1.145, 2.7.1.21 | 718252.3.peg.609 | -
DTMP Kinase | ATP + dTMP -> ADP + dTDP | cytosol | 2.7.4.12, 2.7.4.13, 2.7.4.9 | 718252.3.peg.1744 | -
adenylate kinase (dTTP) | AMP + dTTP <-> ADP + dTDP | cytosol | - | 718252.3.peg.2852 | -
Nucleoside-Diphosphate Kinase (ATP:dTDP) | ATP + dTDP <-> ADP + dTTP | cytosol | 2.7.4.6 | - | -
UMP Kinase | ATP + UMP <-> ADP + UDP | cytosol | 2.7.4.14, 2.7.4.22, 2.7.4.4 | 718252.3.peg.1764 | -
ITPcytidine 5-phosphotransferase | Cytidine + ITP(3-) -> CMP + H+ + IDP(3-) | cytosol | - | 718252.3.peg.1261 or 718252.3.peg.2557 | -
Nucleoside-Diphosphate Kinase (ATP:IDP) | ATP + IDP(3-) <-> ADP + ITP(3-) | cytosol | 2.7.4.6 | - | -

Genes: 718252.3.peg.194, 718252.3.peg.1609, 718252.3.peg.2852, 718252.3.peg.1753, 718252.3.peg.2306, 718252.3.peg.176, 718252.3.peg.479, 718252.3.peg.2299, 718252.3.peg.2348, 718252.3.peg.2811, 718252.3.peg.885, 718252.3.peg.1261, 718252.3.peg.2557, 718252.3.peg.1818, 718252.3.peg.1744, 718252.3.peg.609, 718252.3.peg.1596, 718252.3.peg.1605, 718252.3.peg.2216, 718252.3.peg.2324, 718252.3.peg.2332, 718252.3.peg.288, 718252.3.peg.1775, 718252.3.peg.2101, 718252.3.peg.1715, 718252.3.peg.45, 718252.3.peg.431, 718252.3.peg.1764